# Cardiolipin Biosynthesis CL(i-14:0/17:0/i-22:0/24:0) (SMP0691286)

Organism: Rattus norvegicus
Category: Metabolite Pathway / Metabolic
Propagated by homology from SMP0237583

## Summary
Cardiolipin (CL) is an important component of the inner mitochondrial membrane where it constitutes about 20% of the total lipid composition. It is essential for the optimal function of numerous enzymes that are involved in mitochondrial energy metabolism (Wikipedia). Cardiolipin biosynthesis occurs mainly in the mitochondria, but there also exists an alternative synthesis route for CDP-diacylglycerol that takes place in the endoplasmic reticulum. This second route may supplement this pathway. All membrane-localized enzymes are coloured dark green in the image. First, dihydroxyacetone phosphate (or glycerone phosphate) from glycolysis is used by the cytosolic enzyme glycerol-3-phosphate dehydrogenase [NAD(+)] to synthesize sn-glycerol 3-phosphate. Second, the mitochondrial outer membrane enzyme glycerol-3-phosphate acyltransferase esterifies an acyl-group to the sn-1 position of sn-glycerol 3-phosphate to form 1-acyl-sn-glycerol 3-phosphate (lysophosphatidic acid or LPA). Third, the enzyme 1-acyl-sn-glycerol-3-phosphate acyltransferase converts LPA into phosphatidic acid (PA or 1,2-diacyl-sn-glycerol 3-phosphate) by esterifying an acyl-group to the sn-2 position of the glycerol backbone. PA is then transferred to the inner mitochondrial membrane to continue cardiolipin synthesis. Fourth, magnesium-dependent phosphatidate cytidylyltransferase catalyzes the conversion of PA into CDP-diacylglycerol. Fifth, CDP-diacylglycerol--glycerol-3-phosphate 3-phosphatidyltransferase synthesizes phosphatidylglycerophosphate (PGP). Sixth, phosphatidylglycerophosphatase and protein-tyrosine phosphatase dephosphorylates PGP to form phosphatidylglycerol (PG). Last, cardiolipin synthase catalyzes the synthesis of cardiolipin by transferring a phosphatidyl group from a second CDP-diacylglycerol to PG. It requires a divalent metal cation cofactor.

## References
PMID 15057822, PMID 22673903, PMID 15489334, PMID 15632090